Pantothenate and CoA biosynthesis in Streptococcus salivarius (metagenomic species pangenome msp_0380)
Subsystem of Gut microbiome atlas model msp_0380, a genome-scale metabolic model of Streptococcus salivarius (metagenomic species pangenome msp_0380). It holds 12 reactions.
The model file names no subsystems; reactions are grouped by the subsystem or pathway that their identifiers have in BiGG, VMH, KEGG or MetaCyc, so a group may be only a fragment of its pathway.

reaction | equation | compartment | EC | gene rule | PMID
rxn00003: 2-Acetolactate pyruvate-lyase (carboxylating) | 2 Pyruvate + H+ -> CO2 + ALCTT | cytosol | 2.2.1.6, 4.1.3.18 | - | -
rxn02186: 2,3-Dihydroxy-3-methylbutanoate:NADP+ oxidoreductase (isomerizing) | NADPH + H+ + ALCTT -> NADP + 2,3-Dihydroxy-isovalerate | cytosol | 1.1.1.86 | - | -
rxn00898: 2,3-Dihydroxy-3-methylbutanoate hydro-lyase | 2,3-Dihydroxy-isovalerate -> H2O + 3-Methyl-2-oxobutanoate | cytosol | 4.2.1.9 | - | -
rxn02128: ATP:pantothenate 4'-phosphotransferase | ATP + Pantetheine -> ADP + Phosphopantetheine | cytosol | 2.7.1.33, 2.7.1.34 | - | -
rxn02175: ATP:pantetheine-4'-phosphate adenylyltransferase | ATP + Phosphopantetheine <-> PPi + Dephospho-CoA | cytosol | 2.7.7.3 | - | -
rxn00100: ATP:dephospho-CoA 3'-phosphotransferase | ATP + Dephospho-CoA -> ADP + CoA | cytosol | 2.7.1.24 | - | -
rxn02176: Dephospho-CoA nucleotidohydrolase | H2O + Dephospho-CoA -> AMP + Phosphopantetheine | cytosol | 3.6.1.9 | - | -
rxn03047: ATP:pantothenate 4'-phosphotransferase | ATP + N-Pantothenoylcysteine <-> ADP + (R)-4'-Phosphopantothenoyl-L-cysteine | cytosol | 2.7.1.33 | - | -
rxn02341: N-[(R)-4'-Phosphopantothenoyl]-L-cysteine carboxy-lyase | H+ + (R)-4'-Phosphopantothenoyl-L-cysteine -> CO2 + Phosphopantetheine | cytosol | 4.1.1.36 | - | -
rxn06023: CoA:apo-[acyl-carrier-protein] pantetheinephosphotransferase | CoA + apo-ACP -> Adenosine 3-5-bisphosphate + ACP | cytosol | 2.7.8.7 | - | -
rxn12510: ATP:pantothenate 4'-phosphotransferase | ATP + PAN -> ADP + 4-phosphopantothenate | cytosol | 2.7.1.33 | - | -
rxn09177: phosphopantothenate-cysteine ligase | CTP + L-Cysteine + 4-phosphopantothenate -> PPi + CMP + (R)-4'-Phosphopantothenoyl-L-cysteine | cytosol | 6.3.2.5 | - | -